# Cardiolipin Biosynthesis CL(12:0/15:0/18:0/25:1(11Z)) (SMP0006092, PW006890)

Organism: Saccharomyces cerevisiae
Category: Metabolite Pathway / Metabolic

## Summary
The biosynthesis of cardiolipin (CL) begins in the endoplasmic reticulum. Glycerone phosphate interacts with an NADPH resulting in the release of NADP and glycerol 3-phosphate. Glycerol 3-phosphate reacts with glycerol-3-phosphate O-acyltransferase resulting in the release of 1-acyl-sn-glycerol 3-phosphate (lysophosphatidic acid or LysoPA). The resulting compound reacts with an acyl-CoA via lysophosphatidate acyltransferase, resulting in the release of a phosphatidic acid (PA or 1,2-diacyl-sn-glycerol 3-phosphate). Phosphatidic acid is transported to the mitochondrial outer membrane. Once in, it gets transported into the mitochondrial inner membrane. The phosphatidic acid reacts with cytidine triphosphate through a phosphatidate cytidyltransferase resulting in the release of a CDP-diacylglycerol (CDP-DG). The resulting compound reacts with a glycerol 3-phosphate through a CDP-diacylglycerol-glycerol-3-phosphate 3-phosphatidyltransferase resulting in the release of cytidine monophosphate and phosphatidylglycerophosphate (PGP). PGP reacts with phosphatidylglycerophosphatase GEP4 resulting in the release of phosphatidylglycerol (PG). PG reacts with a CDP-DG through a cardiolipin synthase resulting in the release of CL and cytidine monophosphate. Cardiolipin remodelling begins with the removal of an acyl chain to form 1-monolysocardiolipin (1-MLCL) via the lipase Cld1p. This is followed by the enzyme Taz1p transferring an acyl chain from a phospholipid (e.g. phosphatidylcholine) to reform cardiolipin.

## Reactions
1. Hydrogen Ion + Glycerone phosphate + NADPH => NADP + Glycerol 3-phosphate
2. (2E)-Hexadecenoyl-CoA + Glycerol 3-phosphate => Coenzyme A + 1-palmitoylglycerol 3-phosphate; enzyme: Glycerol-3-phosphate O-acyltransferase (GPT2, SCT1)
3. Palmityl-CoA + 1-palmitoylglycerol 3-phosphate => Coenzyme A + PA(12:0/15:0); enzyme: oleoyl-CoA: lysophosphatidate acyltransferase (LOA1, ALE1, TGL4, SLC1, TGL5)
4. Transport: PA(12:0/15:0) [Mitochondrial Outer Membrane] => PA(12:0/15:0) [Inner Membrane]; transporter: Ups1/Mdm35p heterodimer (UPS1, MDM35)
5. Transport: PA(12:0/15:0) [Endoplasmic Reticulum] => PA(12:0/15:0) [Mitochondrial Outer Membrane]; transporter: ERMES COMPLEX (MMM1, MDM12, MDM10, MDM34)
6. Cytidine triphosphate + Hydrogen Ion + PA(12:0/15:0) => CDP-DG(12:0/15:0) + Pyrophosphate; enzyme: Phosphatidate cytidylyltransferase (CDS1, TAM41); EC 2.7.7.41
7. CDP-DG(12:0/15:0) + Glycerol 3-phosphate => Cytidine monophosphate + PGP(16:0/16:0) + Hydrogen Ion; enzyme: CDP-diacylglycerol--glycerol-3-phosphate 3-phosphatidyltransferase (PGS1); EC 2.7.8.5
8. Water + PGP(16:0/16:0) => PG(16:0/16:0) + Phosphate; enzyme: Phosphatidylglycerophosphatase GEP4, mitochondrial (GEP4); EC 3.1.3.27
9. PG(16:0/16:0) + CDP-DG(18:0/25:1(11Z)) => Cytidine monophosphate + Hydrogen Ion + CL(12:0/15:0/18:0/25:1(11Z)); enzyme: Cardiolipin synthase (CMP-forming) (CRD1); EC 2.7.8.41
10. CL(12:0/15:0/18:0/25:1(11Z)) => CL(12:0/15:0/18:0/25:1(11Z)) (the change is not specified)
11. CL(12:0/15:0/18:0/25:1(11Z)) => 1-MLCL(0:0/12:0/15:0/18:0); enzyme: lipase Cldp1 (CENPK1137D_3078)
12. 1-MLCL(0:0/12:0/15:0/18:0) => 2-MLCL(12:0/15:0/18:0/0:0)
13. 2-MLCL(12:0/15:0/18:0/0:0) => 2-MLCL(12:0/15:0/18:0/0:0) (the change is not specified)
14. 2-MLCL(12:0/15:0/18:0/0:0) => CL(12:0/15:0/18:0/25:1(11Z)); enzyme: transacylase Taz1p (CENPK1137D_1833)

## Proteins
Glycerol-3-phosphate O-acyltransferase 2 (GPT2, P36148); Glycerol-3-phosphate O-acyltransferase 1 (SCT1, P32784); acyl-CoA:lyso-phospholipid acyltransferase (ALE1, Q08548); Probable 1-acyl-sn-glycerol-3-phosphate acyltransferase (SLC1, P33333); Lipase 4 (TGL4, P36165); Lysophosphatidic acid:oleoyl-CoA acyltransferase 1 (LOA1, Q06508); Lipase 5 (TGL5, Q12043); CDP-diacylglycerol--glycerol-3-phosphate 3-phosphatidyltransferase (PGS1, P25578); Phosphatidate cytidylyltransferase, mitochondrial (TAM41, P53230); Phosphatidylglycerophosphatase GEP4, mitochondrial (GEP4, P38812); Protein UPS1, mitochondrial (UPS1, Q05776); Mitochondrial distribution and morphology protein 34 (MDM34, P53083); Phosphatidate cytidylyltransferase (CDS1, P38221); Mitochondrial distribution and morphology protein 35 (MDM35, O60200); Maintenance of mitochondrial morphology protein 1 (MMM1, P41800); Mitochondrial distribution and morphology protein 10 (MDM10, P18409); Mitochondrial distribution and morphology protein 12 (MDM12, Q92328); Cardiolipin synthase (CMP-forming) (CRD1, Q07560); lipase Cldp1 (CENPK1137D_3078, N1P9W4); transacylase Taz1p (CENPK1137D_1833, N1NWI7)

## Metabolites
(2E)-Hexadecenoyl-CoA; 1-MLCL(0:0/12:0/15:0/18:0); 1-palmitoylglycerol 3-phosphate; 2-MLCL(12:0/15:0/18:0/0:0); CDP-DG(12:0/15:0); CDP-DG(18:0/25:1(11Z)); CL(12:0/15:0/18:0/25:1(11Z)); Coenzyme A; Cytidine monophosphate; Cytidine triphosphate; Glycerol 3-phosphate; Glycerone phosphate; Hydrogen Ion; NADP; NADPH; PA(12:0/15:0); PG(16:0/16:0); PGP(16:0/16:0); Palmityl-CoA; Phosphate; Pyrophosphate; Water

## References
PMID 8196651, PMID 7961476, PMID 15210723, PMID 7476212, PMID 8789261, PMID 9169874, PMID 11544256, PMID 8196765, PMID 24374639, PMID 7608137, PMID 1332308, PMID 8972579, PMID 8203164